# Biosynthesis of secondary metabolites - Microbacterium invictum (part 1 of 3)
KEGG pathway minv01110
Organism: Microbacterium invictum (Prokaryotes > Bacteria > Actinomycetota > Microbacterium)
Derived from the reference map by orthology, which does not show that the pathway is active here.
Class: Pathway map

Valine/isoleucine biosynthesis, pyruvate => valine / 2-oxobutanoate => isoleucine (module M00019, complete in this genome):
Step 1: Pyruvate <=> (S)-2-Acetolactate. (S)-2-Acetolactate + CO2 <=> 2 Pyruvate (R00226, EC 2.2.1.6). Catalysed by acetolactate synthase I/II/III large subunit: T9R20_08080; acetolactate synthase I/III small subunit: ilvN (T9R20_08085).
Step 2: (S)-2-Acetolactate <=> 3-Hydroxy-3-methyl-2-oxobutanoic acid (R05071, EC 1.1.1.86). Catalysed by ketol-acid reductoisomerase: ilvC (T9R20_08090).
Step 3: 3-Hydroxy-3-methyl-2-oxobutanoic acid <=> (R)-2,3-Dihydroxy-3-methylbutanoate. (R)-2,3-Dihydroxy-3-methylbutanoate + NADP+ <=> 3-Hydroxy-3-methyl-2-oxobutanoic acid + NADPH + H+ (R04440, EC 1.1.1.86). Catalysed by ketol-acid reductoisomerase: ilvC.
- Alternative to steps 2-3: (S)-2-Acetolactate => (R)-2,3-Dihydroxy-3-methylbutanoate. (R)-2,3-Dihydroxy-3-methylbutanoate + NADP+ <=> (S)-2-Acetolactate + NADPH + H+ (R04439, EC 1.1.1.86). Catalysed by ketol-acid reductoisomerase: ilvC.
Step 4: (R)-2,3-Dihydroxy-3-methylbutanoate <=> 3-Methyl-2-oxobutanoic acid. (R)-2,3-Dihydroxy-3-methylbutanoate <=> 3-Methyl-2-oxobutanoic acid + H2O (R04441, EC 4.2.1.9). Catalysed by dihydroxy-acid dehydratase: ilvD (T9R20_08075).
Step 5: 3-Methyl-2-oxobutanoic acid <=> L-Valine. L-Valine + 2-Oxoglutarate <=> 3-Methyl-2-oxobutanoic acid + L-Glutamate (R01214, EC 2.6.1.42). Catalysed by branched-chain amino acid aminotransferase: T9R20_08130.
Step 6: New starting compound: 2-Oxobutanoate <=> (S)-2-Aceto-2-hydroxybutanoate. Pyruvate + 2-Oxobutanoate <=> (S)-2-Aceto-2-hydroxybutanoate + CO2 (R08648, EC 2.2.1.6). Catalysed by acetolactate synthase I/II/III large subunit: T9R20_08080; acetolactate synthase I/III small subunit: ilvN.
Step 7: (S)-2-Aceto-2-hydroxybutanoate <=> (R)-3-Hydroxy-3-methyl-2-oxopentanoate (R05069, EC 1.1.1.86). Catalysed by ketol-acid reductoisomerase: ilvC.
Step 8: (R)-3-Hydroxy-3-methyl-2-oxopentanoate <=> (R)-2,3-Dihydroxy-3-methylpentanoate. (R)-2,3-Dihydroxy-3-methylpentanoate + NADP+ <=> (R)-3-Hydroxy-3-methyl-2-oxopentanoate + NADPH + H+ (R05068, EC 1.1.1.86). Catalysed by ketol-acid reductoisomerase: ilvC.
Step 9: (R)-2,3-Dihydroxy-3-methylpentanoate <=> (S)-3-Methyl-2-oxopentanoic acid. (R)-2,3-Dihydroxy-3-methylpentanoate <=> (S)-3-Methyl-2-oxopentanoic acid + H2O (R05070, EC 4.2.1.9). Catalysed by dihydroxy-acid dehydratase: ilvD.
Step 10: (S)-3-Methyl-2-oxopentanoic acid <=> L-Isoleucine. L-Isoleucine + 2-Oxoglutarate <=> (S)-3-Methyl-2-oxopentanoic acid + L-Glutamate (R02199, EC 2.6.1.42). Catalysed by branched-chain amino acid aminotransferase: T9R20_08130.

Histidine biosynthesis, PRPP => histidine (module M00026, complete in this genome):
Step 1: 5-Phospho-alpha-D-ribose 1-diphosphate <=> 1-(5-Phospho-D-ribosyl)-ATP. 1-(5-Phospho-D-ribosyl)-ATP + Diphosphate <=> ATP + 5-Phospho-alpha-D-ribose 1-diphosphate (R01071, EC 2.4.2.17). Catalysed by ATP phosphoribosyltransferase: hisG (T9R20_09515).
Step 2: 1-(5-Phospho-D-ribosyl)-ATP <=> Phosphoribosyl-AMP. 1-(5-Phospho-D-ribosyl)-ATP + H2O <=> Phosphoribosyl-AMP + Diphosphate (R04035, EC 3.6.1.31). Catalysed by phosphoribosyl-ATP pyrophosphohydrolase: T9R20_09520.
Step 3: Phosphoribosyl-AMP <=> 5-(5-Phospho-D-ribosylaminoformimino)-1-(5-phosphoribosyl)-imidazole-4-carboxamide. Phosphoribosyl-AMP + H2O <=> 5-(5-Phospho-D-ribosylaminoformimino)-1-(5-phosphoribosyl)-imidazole-4-carboxamide (R04037, EC 3.5.4.19). Catalysed by phosphoribosyl-AMP cyclohydrolase: hisI (T9R20_09505).
Step 4: 5-(5-Phospho-D-ribosylaminoformimino)-1-(5-phosphoribosyl)-imidazole-4-carboxamide <=> N-(5'-Phospho-D-1'-ribulosylformimino)-5-amino-1-(5''-phospho-D-ribosyl)-4-imidazolecarboxamide (R04640, EC 5.3.1.16). Catalysed by phosphoribosyl isomerase A: priA (T9R20_11235).
Step 5: N-(5'-Phospho-D-1'-ribulosylformimino)-5-amino-1-(5''-phospho-D-ribosyl)-4-imidazolecarboxamide <=> D-erythro-1-(Imidazol-4-yl)glycerol 3-phosphate. N-(5'-Phospho-D-1'-ribulosylformimino)-5-amino-1-(5''-phospho-D-ribosyl)-4-imidazolecarboxamide + L-Glutamine <=> D-erythro-1-(Imidazol-4-yl)glycerol 3-phosphate + 1-(5'-Phosphoribosyl)-5-amino-4-imidazolecarboxamide + L-Glutamate (R04558, EC 4.3.2.10). Catalysed by imidazole glycerol-phosphate synthase subunit HisF: hisF (T9R20_09510); imidazole glycerol-phosphate synthase subunit HisH: hisH (T9R20_11240).
Step 6: D-erythro-1-(Imidazol-4-yl)glycerol 3-phosphate <=> 3-(Imidazol-4-yl)-2-oxopropyl phosphate. D-erythro-1-(Imidazol-4-yl)glycerol 3-phosphate <=> 3-(Imidazol-4-yl)-2-oxopropyl phosphate + H2O (R03457, EC 4.2.1.19). Catalysed by imidazoleglycerol-phosphate dehydratase: hisB (T9R20_11245).
Step 7: 3-(Imidazol-4-yl)-2-oxopropyl phosphate <=> L-Histidinol phosphate. L-Histidinol phosphate + 2-Oxoglutarate <=> 3-(Imidazol-4-yl)-2-oxopropyl phosphate + L-Glutamate (R03243, EC 2.6.1.9). Catalysed by histidinol-phosphate aminotransferase: T9R20_11250, T9R20_16605.
Step 8: L-Histidinol phosphate <=> L-Histidinol. L-Histidinol phosphate + H2O <=> L-Histidinol + Orthophosphate (R03013, EC 3.1.3.15). Catalysed by histidinol-phosphatase: T9R20_08020.
Step 9: L-Histidinol <=> L-Histidinal. L-Histidinol + NAD+ <=> L-Histidinal + NADH + H+ (R03012, EC 1.1.1.23). Catalysed by histidinol dehydrogenase: hisD (T9R20_10695).
Step 10: L-Histidinal <=> L-Histidine. L-Histidinal + H2O + NAD+ <=> L-Histidine + NADH + H+ (R01163, EC 1.1.1.23). Catalysed by histidinol dehydrogenase: hisD.

C5 isoprenoid biosynthesis, non-mevalonate pathway (module M00096, complete in this genome):
Step 1: D-Glyceraldehyde 3-phosphate + Pyruvate <=> 1-Deoxy-D-xylulose 5-phosphate. Pyruvate + D-Glyceraldehyde 3-phosphate <=> 1-Deoxy-D-xylulose 5-phosphate + CO2 (R05636, EC 2.2.1.7). Catalysed by 1-deoxy-D-xylulose-5-phosphate synthase: dxs (T9R20_09990).
Step 2: 1-Deoxy-D-xylulose 5-phosphate <=> 2-C-Methyl-D-erythritol 4-phosphate. 2-C-Methyl-D-erythritol 4-phosphate + NADP+ <=> 1-Deoxy-D-xylulose 5-phosphate + NADPH + H+ (R05688, EC 1.1.1.267). Catalysed by 1-deoxy-D-xylulose-5-phosphate reductoisomerase: dxr (T9R20_11670).
Step 3: 2-C-Methyl-D-erythritol 4-phosphate <=> 4-(Cytidine 5'-diphospho)-2-C-methyl-D-erythritol. 2-C-Methyl-D-erythritol 4-phosphate + CTP <=> 4-(Cytidine 5'-diphospho)-2-C-methyl-D-erythritol + Diphosphate (R05633, EC 2.7.7.60). Catalysed by 2-C-methyl-D-erythritol 4-phosphate cytidylyltransferase / 2-C-methyl-D-erythritol 2,4-cyclodiphosphate synthase: ispD (T9R20_06130).
Step 4: 4-(Cytidine 5'-diphospho)-2-C-methyl-D-erythritol <=> 2-Phospho-4-(cytidine 5'-diphospho)-2-C-methyl-D-erythritol. 4-(Cytidine 5'-diphospho)-2-C-methyl-D-erythritol + ATP <=> 2-Phospho-4-(cytidine 5'-diphospho)-2-C-methyl-D-erythritol + ADP (R05634, EC 2.7.1.148). Catalysed by 4-diphosphocytidyl-2-C-methyl-D-erythritol kinase: T9R20_06995.
Step 5: 2-Phospho-4-(cytidine 5'-diphospho)-2-C-methyl-D-erythritol <=> 2-C-Methyl-D-erythritol 2,4-cyclodiphosphate. 2-Phospho-4-(cytidine 5'-diphospho)-2-C-methyl-D-erythritol <=> 2-C-Methyl-D-erythritol 2,4-cyclodiphosphate + CMP (R05637, EC 4.6.1.12). Catalysed by 2-C-methyl-D-erythritol 4-phosphate cytidylyltransferase / 2-C-methyl-D-erythritol 2,4-cyclodiphosphate synthase: ispD.
Step 6: 2-C-Methyl-D-erythritol 2,4-cyclodiphosphate <=> 1-Hydroxy-2-methyl-2-butenyl 4-diphosphate. 2-C-Methyl-D-erythritol 2,4-cyclodiphosphate + 2 Reduced ferredoxin <=> 1-Hydroxy-2-methyl-2-butenyl 4-diphosphate + H2O + 2 Oxidized ferredoxin (R08689, EC 1.17.7.1). Catalysed by (E)-4-hydroxy-3-methylbut-2-enyl-diphosphate synthase: ispG (T9R20_11635). Alternatively: 1-Hydroxy-2-methyl-2-butenyl 4-diphosphate + H2O + Oxidized flavodoxin <=> 2-C-Methyl-D-erythritol 2,4-cyclodiphosphate + Reduced flavodoxin (R10859, EC 1.17.7.3). Catalysed by (E)-4-hydroxy-3-methylbut-2-enyl-diphosphate synthase: ispG.
Step 7: 1-Hydroxy-2-methyl-2-butenyl 4-diphosphate <=> Isopentenyl diphosphate. 1-Hydroxy-2-methyl-2-butenyl 4-diphosphate + 2 Reduced ferredoxin + 2 H+ <=> Isopentenyl diphosphate + 2 Oxidized ferredoxin + H2O (R05884, EC 1.17.7.4). Catalysed by 4-hydroxy-3-methylbut-2-en-1-yl diphosphate reductase: T9R20_07305.
Step 8: Isopentenyl diphosphate <=> Dimethylallyl diphosphate (R01123, EC 5.3.3.2). Catalysed by isopentenyl-diphosphate Delta-isomerase: idi (T9R20_07735).

Glyoxylate cycle (module M00012, complete in this genome):
Step 1: Acetyl-CoA + Oxaloacetate <=> Citrate. Citrate + CoA <=> Acetyl-CoA + H2O + Oxaloacetate (R00351, EC 2.3.3.1, 2.3.3.5). Catalysed by citrate synthase: T9R20_07560; 2-methylcitrate synthase: T9R20_02760.
Step 2: Citrate <=> cis-Aconitate. Citrate <=> cis-Aconitate + H2O (R01325, EC 4.2.1.3). Catalysed by aconitate hydratase A / 2-methylisocitrate dehydratase: T9R20_09995.
Step 3: cis-Aconitate <=> Isocitrate. Isocitrate <=> cis-Aconitate + H2O (R01900, EC 4.2.1.3). Catalysed by aconitate hydratase A / 2-methylisocitrate dehydratase: T9R20_09995.
Step 4: Isocitrate <=> Glyoxylate. Isocitrate <=> Succinate + Glyoxylate (R00479, EC 4.1.3.1). Catalysed by isocitrate/methylisocitrate lyase: aceA (T9R20_05200).
Step 5: Acetyl-CoA + Glyoxylate <=> (S)-Malate. (S)-Malate + CoA <=> Acetyl-CoA + H2O + Glyoxylate (R00472, EC 2.3.3.9). Catalysed by malate synthase: aceB (T9R20_05195).
Step 6: (S)-Malate <=> Oxaloacetate. (S)-Malate + NAD+ <=> Oxaloacetate + NADH + H+ (R00342, EC 1.1.1.37). Catalysed by malate dehydrogenase: T9R20_01205.

Threonine biosynthesis, aspartate => homoserine => threonine (module M00018, complete in this genome):
Step 1: L-Aspartate <=> 4-Phospho-L-aspartate. ATP + L-Aspartate <=> ADP + 4-Phospho-L-aspartate (R00480, EC 2.7.2.4). Catalysed by aspartate kinase: T9R20_05845.
Step 2: 4-Phospho-L-aspartate <=> L-Aspartate 4-semialdehyde. L-Aspartate 4-semialdehyde + Orthophosphate + NADP+ <=> 4-Phospho-L-aspartate + NADPH + H+ (R02291, EC 1.2.1.11). Catalysed by aspartate-semialdehyde dehydrogenase: T9R20_05865.
Step 3: L-Aspartate 4-semialdehyde <=> L-Homoserine. L-Homoserine + NAD+ <=> L-Aspartate 4-semialdehyde + NADH + H+ (R01773, EC 1.1.1.3). Catalysed by homoserine dehydrogenase: T9R20_11855. Alternatively: L-Homoserine + NADP+ <=> L-Aspartate 4-semialdehyde + NADPH + H+ (R01775, EC 1.1.1.3). Catalysed by homoserine dehydrogenase: T9R20_11855.
Step 4: L-Homoserine <=> O-Phospho-L-homoserine. ATP + L-Homoserine <=> ADP + O-Phospho-L-homoserine (R01771, EC 2.7.1.39). Catalysed by homoserine kinase: thrB (T9R20_11845).
Step 5: O-Phospho-L-homoserine <=> L-Threonine. O-Phospho-L-homoserine + H2O <=> L-Threonine + Orthophosphate (R01466, EC 4.2.3.1). Catalysed by threonine synthase: thrC (T9R20_11850).

Ornithine-ammonia cycle (module M00978, complete in this genome):
Step 1: Ammonia <=> L-Glutamine. ATP + L-Glutamate + Ammonia <=> ADP + Orthophosphate + L-Glutamine (R00253, EC 6.3.1.2). Catalysed by glutamine synthetase: T9R20_01525, glnA (T9R20_09275), glnA (T9R20_09310).
Step 2: L-Glutamine <=> Carbamoyl phosphate. 2 ATP + L-Glutamine + HCO3- + H2O <=> 2 ADP + Orthophosphate + L-Glutamate + Carbamoyl phosphate (R00575, EC 6.3.5.5). Catalysed by carbamoyl-phosphate synthase large subunit: carB (T9R20_09600); carbamoyl-phosphate synthase small subunit: carA (T9R20_09605).
Step 3: Carbamoyl phosphate <=> L-Citrulline. Carbamoyl phosphate + L-Ornithine <=> Orthophosphate + L-Citrulline (R01398, EC 2.1.3.3). Catalysed by ornithine carbamoyltransferase: argF (T9R20_11145).
Step 4: L-Citrulline <=> N-(L-Arginino)succinate. ATP + L-Citrulline + L-Aspartate <=> AMP + Diphosphate + N-(L-Arginino)succinate (R01954, EC 6.3.4.5). Catalysed by argininosuccinate synthase: argG (T9R20_00265).
Step 5: N-(L-Arginino)succinate <=> L-Arginine. N-(L-Arginino)succinate <=> Fumarate + L-Arginine (R01086, EC 4.3.2.1). Catalysed by argininosuccinate lyase: argH (T9R20_11135).
Step 6: L-Arginine <=> CO2 + Ammonia. L-Arginine + 2 H2O <=> L-Ornithine + CO2 + 2 Ammonia (R13308, EC 3.5.3.27). Catalysed by arginine dihydrolase: T9R20_02935.

Leucine biosynthesis, 2-oxoisovalerate => 2-oxoisocaproate (module M00432, complete in this genome):
Step 1: 3-Methyl-2-oxobutanoic acid + Acetyl-CoA <=> alpha-Isopropylmalate. alpha-Isopropylmalate + CoA <=> Acetyl-CoA + 3-Methyl-2-oxobutanoic acid + H2O (R01213, EC 2.3.3.13). Catalysed by 2-isopropylmalate synthase: leuA (T9R20_09115).
Step 2: alpha-Isopropylmalate <=> (2R,3S)-3-Isopropylmalate. alpha-Isopropylmalate <=> 2-Isopropylmaleate + H2O (R03968, EC 4.2.1.33). Catalysed by 3-isopropylmalate/(R)-2-methylmalate dehydratase large subunit: leuC (T9R20_03835), leuC (T9R20_08215); 3-isopropylmalate/(R)-2-methylmalate dehydratase small subunit: leuD (T9R20_03790), leuD (T9R20_08220). Then: (2R,3S)-3-Isopropylmalate <=> 2-Isopropylmaleate + H2O (R04001, EC 4.2.1.33). Catalysed by 3-isopropylmalate/(R)-2-methylmalate dehydratase large subunit: leuC; 3-isopropylmalate/(R)-2-methylmalate dehydratase small subunit: leuD.
Step 3: (2R,3S)-3-Isopropylmalate => 4-Methyl-2-oxopentanoate. (2R,3S)-3-Isopropylmalate + NAD+ <=> (2S)-2-Isopropyl-3-oxosuccinate + NADH + H+ (R04426, EC 1.1.1.85). Catalysed by 3-isopropylmalate dehydrogenase: T9R20_08125. Then: 4-Methyl-2-oxopentanoate + CO2 <=> (2S)-2-Isopropyl-3-oxosuccinate (R01652). Non-enzymatic.

C10-C20 isoprenoid biosynthesis, bacteria (module M00364, complete in this genome):
Step 1: Dimethylallyl diphosphate + Isopentenyl diphosphate <=> Geranyl diphosphate. Dimethylallyl diphosphate + Isopentenyl diphosphate <=> Diphosphate + Geranyl diphosphate (R01658, EC 2.5.1.1). Catalysed by geranylgeranyl diphosphate synthase, type I: T9R20_10815; geranylgeranyl diphosphate synthase, type II: T9R20_07730.
Step 2: Geranyl diphosphate + Isopentenyl diphosphate <=> trans,trans-Farnesyl diphosphate. Geranyl diphosphate + Isopentenyl diphosphate <=> Diphosphate + trans,trans-Farnesyl diphosphate (R02003, EC 2.5.1.10). Catalysed by geranylgeranyl diphosphate synthase, type I: T9R20_10815; geranylgeranyl diphosphate synthase, type II: T9R20_07730.
Step 3: trans,trans-Farnesyl diphosphate + Isopentenyl diphosphate <=> Geranylgeranyl diphosphate. trans,trans-Farnesyl diphosphate + Isopentenyl diphosphate <=> Diphosphate + Geranylgeranyl diphosphate (R02061, EC 2.5.1.29). Catalysed by geranylgeranyl diphosphate synthase, type I: T9R20_10815; geranylgeranyl diphosphate synthase, type II: T9R20_07730.

Cysteine biosynthesis, serine => cysteine (module M00021, complete in this genome):
Step 1: L-Serine <=> O-Acetyl-L-serine. L-Serine + Acetyl-CoA <=> O-Acetyl-L-serine + CoA (R00586, EC 2.3.1.30). Catalysed by serine O-acetyltransferase: epsC (T9R20_11815).
Step 2: O-Acetyl-L-serine + Hydrogen sulfide <=> L-Cysteine. O-Acetyl-L-serine + Hydrogen sulfide <=> L-Cysteine + Acetate (R00897, EC 2.5.1.47). Catalysed by cysteine synthase: cysK (T9R20_11805), cysK (T9R20_11810).

Heme biosynthesis, plants and bacteria, glutamate => heme (module M00121, partly present):
Step 1: L-Glutamate <=> L-Glutamyl-tRNA(Glu). tRNA(Glu) + L-Glutamate + ATP <=> L-Glutamyl-tRNA(Glu) + Diphosphate + AMP (R05578, EC 6.1.1.17). Catalysed by glutamyl-tRNA synthetase: gltX (T9R20_08155).
Step 2: L-Glutamyl-tRNA(Glu) <=> (S)-4-Amino-5-oxopentanoate. L-Glutamyl-tRNA(Glu) + NADPH + H+ <=> (S)-4-Amino-5-oxopentanoate + tRNA(Glu) + NADP+ (R04109, EC 1.2.1.70). Catalysed by glutamyl-tRNA reductase: T9R20_06910.
Step 3: (S)-4-Amino-5-oxopentanoate <=> 5-Aminolevulinate. 5-Aminolevulinate <=> (S)-4-Amino-5-oxopentanoate (R02272, EC 5.4.3.8). Catalysed by glutamate-1-semialdehyde 2,1-aminomutase: T9R20_06940.
Step 4: 5-Aminolevulinate <=> Porphobilinogen. 2 5-Aminolevulinate <=> Porphobilinogen + 2 H2O (R00036, EC 4.2.1.24). Catalysed by porphobilinogen synthase: hemB (T9R20_06935).
Step 5: Porphobilinogen <=> Hydroxymethylbilane. 4 Porphobilinogen + H2O <=> Hydroxymethylbilane + 4 Ammonia (R00084, EC 2.5.1.61). Catalysed by hydroxymethylbilane synthase: hemC (T9R20_06930).
Step 6: Hydroxymethylbilane <=> Uroporphyrinogen III. Hydroxymethylbilane <=> Uroporphyrinogen III + H2O (R03165, EC 4.2.1.75). Catalysed by uroporphyrinogen-III synthase: T9R20_15375.
Step 7: Uroporphyrinogen III <=> Coproporphyrinogen III. Uroporphyrinogen III <=> Coproporphyrinogen III + 4 CO2 (R03197, EC 4.1.1.37). Catalysed by uroporphyrinogen decarboxylase: hemE (T9R20_06915).
Step 8: Coproporphyrinogen III <=> Protoporphyrinogen IX. Reaction R03220 or R06895. No gene is listed for this step.
Step 9: Protoporphyrinogen IX <=> Protoporphyrin. Protoporphyrinogen IX + 3 Oxygen <=> Protoporphyrin + 3 Hydrogen peroxide (R03222, EC 1.3.3.4). Catalysed by protoporphyrinogen/coproporphyrinogen III oxidase: T9R20_06920, T9R20_15395.
Step 10: Protoporphyrin <=> Heme. Protoporphyrin + Fe2+ <=> Heme + 2 H+ (R00310, EC 4.98.1.1). Catalysed by protoporphyrin/coproporphyrin ferrochelatase: T9R20_08775.

Riboflavin biosynthesis, plants and bacteria, GTP => riboflavin/FMN/FAD (module M00125, partly present):
Step 1: GTP <=> 2,5-Diamino-6-(5-phospho-D-ribosylamino)pyrimidin-4(3H)-one. GTP + 4 H2O <=> Formate + 2,5-Diamino-6-(5-phospho-D-ribosylamino)pyrimidin-4(3H)-one + 2 Orthophosphate (R00425, EC 3.5.4.25). Catalysed by 3,4-dihydroxy 2-butanone 4-phosphate synthase / GTP cyclohydrolase II: ribA (T9R20_12645).
Step 2: 2,5-Diamino-6-(5-phospho-D-ribosylamino)pyrimidin-4(3H)-one <=> 5-Amino-6-(5'-phosphoribosylamino)uracil. 2,5-Diamino-6-(5-phospho-D-ribosylamino)pyrimidin-4(3H)-one + H2O <=> 5-Amino-6-(5'-phosphoribosylamino)uracil + Ammonia (R03459, EC 3.5.4.26). Catalysed by diaminohydroxyphosphoribosylaminopyrimidine deaminase / 5-amino-6-(5-phosphoribosylamino)uracil reductase: ribD (T9R20_12635).
Step 3: 5-Amino-6-(5'-phosphoribosylamino)uracil <=> 5-Amino-6-(5'-phospho-D-ribitylamino)uracil. 5-Amino-6-(5'-phospho-D-ribitylamino)uracil + NADP+ <=> 5-Amino-6-(5'-phosphoribosylamino)uracil + NADPH + H+ (R03458, EC 1.1.1.193). Catalysed by diaminohydroxyphosphoribosylaminopyrimidine deaminase / 5-amino-6-(5-phosphoribosylamino)uracil reductase: ribD.
Step 4: 5-Amino-6-(5'-phospho-D-ribitylamino)uracil <=> 5-Amino-6-(1-D-ribitylamino)uracil. Reaction R07280. No gene is listed for this step.
Step 5: New starting compound: D-Ribulose 5-phosphate <=> L-3,4-Dihydroxybutan-2-one 4-phosphate. D-Ribulose 5-phosphate <=> L-3,4-Dihydroxybutan-2-one 4-phosphate + Formate (R07281, EC 4.1.99.12). Catalysed by 3,4-dihydroxy 2-butanone 4-phosphate synthase / GTP cyclohydrolase II: ribA.
Step 6: 5-Amino-6-(1-D-ribitylamino)uracil + L-3,4-Dihydroxybutan-2-one 4-phosphate <=> 6,7-Dimethyl-8-(D-ribityl)lumazine. 5-Amino-6-(1-D-ribitylamino)uracil + L-3,4-Dihydroxybutan-2-one 4-phosphate <=> 6,7-Dimethyl-8-(D-ribityl)lumazine + 2 H2O + Orthophosphate (R04457, EC 2.5.1.78). Catalysed by 6,7-dimethyl-8-ribityllumazine synthase: ribH (T9R20_12650).
Step 7: 6,7-Dimethyl-8-(D-ribityl)lumazine <=> Riboflavin. 2 6,7-Dimethyl-8-(D-ribityl)lumazine <=> Riboflavin + 5-Amino-6-(1-D-ribitylamino)uracil (R00066, EC 2.5.1.9). Catalysed by riboflavin synthase: T9R20_12640.
Step 8: Riboflavin <=> FMN. ATP + Riboflavin <=> ADP + FMN (R00549, EC 2.7.1.26). Catalysed by riboflavin kinase / FMN adenylyltransferase: T9R20_11560.
Step 9: FMN <=> FAD. ATP + FMN <=> Diphosphate + FAD (R00161, EC 2.7.7.2). Catalysed by riboflavin kinase / FMN adenylyltransferase: T9R20_11560.

Menaquinone biosynthesis, chorismate (+ polyprenyl-PP) => menaquinol (module M00116, partly present):
Step 1: Chorismate <=> Isochorismate (R01717, EC 5.4.4.2). Catalysed by isochorismate synthase: T9R20_04965.
Step 2: Isochorismate <=> 2-Succinyl-5-enolpyruvyl-6-hydroxy-3-cyclohexene-1-carboxylate. Isochorismate + 2-Oxoglutarate <=> 2-Succinyl-5-enolpyruvyl-6-hydroxy-3-cyclohexene-1-carboxylate + CO2 (R08165, EC 2.2.1.9). Catalysed by 2-succinyl-5-enolpyruvyl-6-hydroxy-3-cyclohexene-1-carboxylate synthase: menD (T9R20_04935).
Step 3: 2-Succinyl-5-enolpyruvyl-6-hydroxy-3-cyclohexene-1-carboxylate <=> (1R,6R)-6-Hydroxy-2-succinylcyclohexa-2,4-diene-1-carboxylate. Reaction R08166. No gene is listed for this step.
Step 4: (1R,6R)-6-Hydroxy-2-succinylcyclohexa-2,4-diene-1-carboxylate <=> 2-Succinylbenzoate. 2-Succinylbenzoate + H2O <=> (1R,6R)-6-Hydroxy-2-succinylcyclohexa-2,4-diene-1-carboxylate (R04031, EC 4.2.1.113). Catalysed by o-succinylbenzoate synthase: T9R20_04890, menC (T9R20_15525).
Step 5: 2-Succinylbenzoate <=> 2-Succinylbenzoyl-CoA. ATP + 2-Succinylbenzoate + CoA <=> AMP + Diphosphate + 2-Succinylbenzoyl-CoA (R04030, EC 6.2.1.26). Catalysed by o-succinylbenzoate---CoA ligase: T9R20_04915.
Step 6: 2-Succinylbenzoyl-CoA <=> 1,4-Dihydroxy-2-naphthoyl-CoA. 2-Succinylbenzoyl-CoA <=> 1,4-Dihydroxy-2-naphthoyl-CoA + H2O (R07263, EC 4.1.3.36). Catalysed by naphthoate synthase: T9R20_04910.
Step 7: 1,4-Dihydroxy-2-naphthoyl-CoA <=> 1,4-Dihydroxy-2-naphthoate. 1,4-Dihydroxy-2-naphthoyl-CoA + H2O <=> 1,4-Dihydroxy-2-naphthoate + CoA (R07262, EC 3.1.2.28). Catalysed by 1,4-dihydroxy-2-naphthoyl-CoA hydrolase: T9R20_02765.
Step 8: 1,4-Dihydroxy-2-naphthoate + all-trans-Polyprenyl diphosphate <=> Demethylmenaquinol. all-trans-Polyprenyl diphosphate + 1,4-Dihydroxy-2-naphthoate <=> Demethylmenaquinol + Diphosphate + CO2 (R10757, EC 2.5.1.74). Catalysed by 1,4-dihydroxy-2-naphthoate polyprenyltransferase: T9R20_04920.
Step 9: Demethylmenaquinol <=> Menaquinol. Demethylmenaquinol + S-Adenosyl-L-methionine <=> Menaquinol + S-Adenosyl-L-homocysteine (R09736, EC 2.1.1.163). Catalysed by demethylmenaquinone methyltransferase / 2-methoxy-6-polyprenyl-1,4-benzoquinol methylase: T9R20_04975.

Lysine biosynthesis, DAP aminotransferase pathway, aspartate => lysine (module M00527, partly present):
Step 1: L-Aspartate <=> 4-Phospho-L-aspartate. Reaction R00480 (T9R20_05845), as in step 1 of module M00018.
Step 2: 4-Phospho-L-aspartate <=> L-Aspartate 4-semialdehyde. Reaction R02291 (T9R20_05865), as in step 2 of module M00018.
Step 3: L-Aspartate 4-semialdehyde <=> (2S,4S)-4-Hydroxy-2,3,4,5-tetrahydrodipicolinate. L-Aspartate 4-semialdehyde + Pyruvate <=> (2S,4S)-4-Hydroxy-2,3,4,5-tetrahydrodipicolinate + H2O (R10147, EC 4.3.3.7). Catalysed by 4-hydroxy-tetrahydrodipicolinate synthase: dapA (T9R20_11345).
Step 4: (2S,4S)-4-Hydroxy-2,3,4,5-tetrahydrodipicolinate <=> 2,3,4,5-Tetrahydrodipicolinate. 2,3,4,5-Tetrahydrodipicolinate + NAD+ + H2O <=> (2S,4S)-4-Hydroxy-2,3,4,5-tetrahydrodipicolinate + NADH + H+ (R04198, EC 1.17.1.8). Catalysed by 4-hydroxy-tetrahydrodipicolinate reductase: dapB (T9R20_11385). Alternatively: 2,3,4,5-Tetrahydrodipicolinate + NADP+ + H2O <=> (2S,4S)-4-Hydroxy-2,3,4,5-tetrahydrodipicolinate + NADPH + H+ (R04199, EC 1.17.1.8). Catalysed by 4-hydroxy-tetrahydrodipicolinate reductase: dapB.
Step 5: 2,3,4,5-Tetrahydrodipicolinate <=> LL-2,6-Diaminoheptanedioate. Reaction R07613. No gene is listed for this step.
Step 6: LL-2,6-Diaminoheptanedioate <=> meso-2,6-Diaminoheptanedioate (R02735, EC 5.1.1.7). Catalysed by diaminopimelate epimerase: dapF (T9R20_11280).
Step 7: meso-2,6-Diaminoheptanedioate <=> L-Lysine. meso-2,6-Diaminoheptanedioate <=> L-Lysine + CO2 (R00451, EC 4.1.1.20). Catalysed by diaminopimelate decarboxylase: lysA (T9R20_11860).

Shikimate pathway, phosphoenolpyruvate + erythrose-4P => chorismate (module M00022, partly present):
Step 1: Phosphoenolpyruvate + D-Erythrose 4-phosphate <=> 2-Dehydro-3-deoxy-D-arabino-heptonate 7-phosphate. Phosphoenolpyruvate + D-Erythrose 4-phosphate + H2O <=> 2-Dehydro-3-deoxy-D-arabino-heptonate 7-phosphate + Orthophosphate (R01826, EC 2.5.1.54). Catalysed by 3-deoxy-7-phosphoheptulonate synthase: T9R20_10835.
Step 2: 2-Dehydro-3-deoxy-D-arabino-heptonate 7-phosphate <=> 3-Dehydroquinate. 2-Dehydro-3-deoxy-D-arabino-heptonate 7-phosphate <=> 3-Dehydroquinate + Orthophosphate (R03083, EC 4.2.3.4). Catalysed by 3-dehydroquinate synthase: aroB (T9R20_09685).
Step 3: 3-Dehydroquinate <=> 3-Dehydroshikimate. 3-Dehydroquinate <=> 3-Dehydroshikimate + H2O (R03084, EC 4.2.1.10). Catalysed by 3-dehydroquinate dehydratase II: aroQ (T9R20_09655).
Step 4: 3-Dehydroshikimate <=> Shikimate. Reaction R02413. No gene is listed for this step.
Step 5: Shikimate <=> Shikimate 3-phosphate. ATP + Shikimate <=> ADP + Shikimate 3-phosphate (R02412, EC 2.7.1.71). Catalysed by shikimate kinase: T9R20_09690.
Step 6: Shikimate 3-phosphate <=> 5-O-(1-Carboxyvinyl)-3-phosphoshikimate. Phosphoenolpyruvate + Shikimate 3-phosphate <=> Orthophosphate + 5-O-(1-Carboxyvinyl)-3-phosphoshikimate (R03460, EC 2.5.1.19). Catalysed by 3-phosphoshikimate 1-carboxyvinyltransferase: aroA (T9R20_12075).
Step 7: 5-O-(1-Carboxyvinyl)-3-phosphoshikimate <=> Chorismate. 5-O-(1-Carboxyvinyl)-3-phosphoshikimate <=> Chorismate + Orthophosphate (R01714, EC 4.2.3.5). Catalysed by chorismate synthase: aroC (T9R20_09695).

Trehalose biosynthesis, D-glucose-1P => trehalose (module M00565, partly present):
Step 1: D-Glucose 1-phosphate <=> ADP-glucose. ATP + D-Glucose 1-phosphate <=> Diphosphate + ADP-glucose (R00948, EC 2.7.7.27). Catalysed by glucose-1-phosphate adenylyltransferase: T9R20_10285.
Step 2: ADP-glucose <=> Amylose. Reaction R02421. No gene is listed for this step.
Step 3: Amylose <=> Starch (R02110, EC 2.4.1.18). Catalysed by 1,4-alpha-glucan branching enzyme: glgB (T9R20_08610).
Step 4: Starch <=> Maltodextrin. Starch + n H2O <=> (n+1) Maltodextrin (R11261, EC 3.2.1.68). Catalysed by isoamylase: glgX (T9R20_08370), glgX (T9R20_08620).
